One subsystem of bin35.mdl (vicru93/Community-scale-metabolic-modelling-in-AD), a genome-scale metabolic model of an organism or community that the file does not name: 6 reactions and 9 genes.
The model file names no subsystems; reactions are grouped by the subsystem or pathway that their identifiers have in BiGG, VMH, KEGG or MetaCyc, so a group may be only a fragment of its pathway.

- D-glucose-6-phosphate ⇌ Inositol 3-phosphate in the cytosol. 1D-myo-inositol-3-phosphate lyase (isomerizing) (EC 5.5.1.4), encoded by bin35_IDBA_re-assembly_contigs.fa_assembly.RAST.CDS.1398_mRNA and bin35_IDBA_re-assembly_contigs.fa_assembly.RAST.CDS.1398.
- H2O + Inositol 3-phosphate → Phosphate + L-Inositol in the cytosol. 1D-myo-Inositol 3-phosphate phosphohydrolase (EC 3.1.3.25), encoded by bin35_IDBA_re-assembly_contigs.fa_assembly.RAST.CDS.2841.
- beta-D-Glucose 6-phosphate → Glucose-1-phosphate in the cytosol. alpha-D-glucose 1,6-phosphomutase (EC 5.4.2.2), no gene assigned.
- Glucose-1-phosphate + TTP → PPi + dTDPglucose in the cytosol. dTTP:alpha-D-glucose-1-phosphate thymidylyltransferase (EC 2.7.7.24), encoded by bin35_IDBA_re-assembly_contigs.fa_assembly.RAST.CDS.217_mRNA and bin35_IDBA_re-assembly_contigs.fa_assembly.RAST.CDS.217.
- dTDPglucose → H2O + dTDP-4-oxo-6-deoxy-D-glucose in the cytosol. dTDPglucose 4,6-hydro-lyase (EC 4.2.1.46), encoded by bin35_IDBA_re-assembly_contigs.fa_assembly.RAST.CDS.3530_mRNA and bin35_IDBA_re-assembly_contigs.fa_assembly.RAST.CDS.3530.
- dTDP-4-oxo-6-deoxy-D-glucose ⇌ dTDP-4-oxo-L-rhamnose in the cytosol. dTDP-4-dehydro-6-deoxy-D-glucose 3,5-epimerase (EC 5.1.3.13), encoded by bin35_IDBA_re-assembly_contigs.fa_assembly.RAST.CDS.3560_mRNA and bin35_IDBA_re-assembly_contigs.fa_assembly.RAST.CDS.3560.

Subsystem: Streptomycin biosynthesis